One subsystem of Path2Models BMID000000141496, a genome-scale metabolic model of Leadbetterella byssophila (strain DSM 17132 / KACC 11308 / 4M15): 1 reaction and 1 gene.
The model assigns no subsystems; reactions are grouped by the KEGG pathway of their KEGG reaction, so a group may be only a fragment of its pathway. Arrows are two-way because the pipeline did not curate directions.

- H2O + choloyl-CoA ⇌ H(+) + CoA + cholate in the intracellular. choloyl-CoA hydrolase (EC 3.1.2.27), encoded by MetaCyc_GHFA_1223_MONOMER.

Subsystem: Primary bile acid biosynthesis